R_bromii_L263 (cumbof/muODE): adenosine deoxyribonucleotides de novo biosynthesis
Organism: an organism or community that the file does not name
12 reactions and 1 gene.

reaction | equation | compartment | EC | gene rule | PMID
rxn00107_c0: ATP:2'-deoxy-5-hydroxymethylcytidine-5'-diphosphate phosphotransferase | ATP + 2'-Deoxy-5-hydroxymethylcytidine-5'-diphosphate <=> ADP + 2'-Deoxy-5-hydroxymethylcytidine-5'-triphosphate | cytosol | 2.7.4.6 | NZ_DS480326_1_98 | -
rxn00117_c0: ATP:UDP phosphotransferase | ATP + UDP <=> ADP + UTP | cytosol | 2.7.4.6 | NZ_DS480326_1_98 | -
rxn00237_c0: ATP:GDP phosphotransferase | ATP + GDP <=> ADP + GTP | cytosol | 2.7.4.6 | NZ_DS480326_1_98 | -
rxn00238_c0: ATP:nucleoside-diphosphate phosphotransferase | ATP + NDP <=> ADP + NTP | cytosol | 2.7.4.6 | NZ_DS480326_1_98 | -
rxn00409_c0: ATP:CDP phosphotransferase | ATP + CDP <=> ADP + CTP | cytosol | 2.7.4.6 | NZ_DS480326_1_98 | -
rxn00515_c0: ATP:IDP phosphotransferase | ATP + IDP <=> ADP + ITP | cytosol | 2.7.4.6 | NZ_DS480326_1_98 | -
rxn00839_c0: ATP:dADP phosphotransferase | ATP + dADP <=> ADP + dATP | cytosol | 2.7.4.6 | NZ_DS480326_1_98 | -
rxn01353_c0: ATP:dGDP phosphotransferase | ATP + dGDP <=> ADP + dGTP | cytosol | 2.7.4.6 | NZ_DS480326_1_98 | -
rxn01512_c0: ATP:dTDP phosphotransferase | ATP + dTDP <=> ADP + TTP | cytosol | 2.7.4.6 | NZ_DS480326_1_98 | -
rxn01673_c0: ATP:dCDP phosphotransferase | ATP + dCDP <=> ADP + dCTP | cytosol | 2.7.4.6 | NZ_DS480326_1_98 | -
rxn01678_c0: ATP:dUDP phosphotransferase | ATP + dUDP <=> ADP + dUTP | cytosol | 2.7.4.6 | NZ_DS480326_1_98 | -
rxn02517_c0: ATP:dIDP phosphotransferase | ATP + dIDP <=> ADP + dITP | cytosol | 2.7.4.6 | NZ_DS480326_1_98 | -